D-Glutamine and D-glutamate metabolism in Lentilactobacillus parabuchneri
Subsystem of Lactobacillus parabuchneri strain FAM23280 (Tjmoutinho/Lactobacillus), a genome-scale metabolic model of Lentilactobacillus parabuchneri. It holds 3 reactions and 4 genes.
The model file names no subsystems; reactions are grouped by the subsystem or pathway that their identifiers have in BiGG, VMH, KEGG or MetaCyc, so a group may be only a fragment of its pathway.

- L-Glutamate <=> D-Glutamate in the cytosol. glutamate racemase (EC 5.1.1.3), encoded by 152331__SBML_DOT SBML_DOT__peg_._15 or 152331__SBML_DOT SBML_DOT__peg_._1350.
- ATP + D-Glutamate + UDP-N-acetylmuramoyl-L-alanine => ADP + Phosphate + H+ + UDP-N-acetylmuramoyl-L-alanyl-D-glutamate in the cytosol. UDP-N-acetylmuramoyl-L-alanine:D-glutamate ligase(ADP-forming) (EC 6.3.2.9), encoded by 152331__SBML_DOT SBML_DOT__peg_._241.
- ATP + L-Alanine + UDP-MurNAc => ADP + Phosphate + H+ + UDP-N-acetylmuramoyl-L-alanine in the cytosol. UDP-N-acetylmuramate:L-alanine ligase (ADP-forming) (EC 6.3.2.8), no gene assigned.